One subsystem of AGORA2 Staphylococcus aureus subsp aureus MRSA177, a genome-scale metabolic model of Staphylococcus aureus subsp aureus MRSA177, version 2.01: 124 reactions and 11 genes.

- 2-methylpropionyl-ACP,isobutyryl-ACP + H+ + Malonyl-[acyl-carrier protein] -> 4-methyl-3-oxo-pentanoyl-ACP + acyl carrier protein + CO2 in the cytosol. 2-methylpropionyl-ACPmalonyl-[acyl-carrier-protein] C-acyltransferase (decarboxylating) (EC 2.3.1.41), encoded by HMPREF9529_RS11205 and HMPREF9529_RS11210.
- 4-methyl-3-oxo-pentanoyl-ACP + H+ + NADPH <-> 4-methyl-3-hydroxy-pentanoyl-ACP + NADP+ in the cytosol. 4-methyl-3-oxo-pentanoyl-ACPNADP+ oxidoreductase (EC 1.1.1.100), encoded by HMPREF9529_RS05150.
- 3-methylbutanoyl-ACP,isovaleryl-ACP + H+ + Malonyl-[acyl-carrier protein] -> 5-methyl-3-oxo-hexanoyl-ACP + acyl carrier protein + CO2 in the cytosol. 3-methylbutanoyl-ACPmalonyl-[acyl-carrier-protein] C-acyltransferase (decarboxylating) (EC 2.3.1.41), encoded by HMPREF9529_RS11210 and HMPREF9529_RS11205.
- 5-methyl-3-oxo-hexanoyl-ACP + H+ + NADPH <-> 5-methyl-3-hydroxy-hexanoyl-ACP + NADP+ in the cytosol. 5-methyl-3-oxo-hexanoyl-ACPNADP+ oxidoreductase (EC 1.1.1.100), encoded by HMPREF9529_RS05150.
- 5-methyl-3-hydroxy-hexanoyl-ACP -> 5-methyl-trans-hex-2-enoyl-ACP + H2O in the cytosol. 5-methyl-3-hydroxy-hexanoyl-ACP hydro-lyase (EC 4.2.1.59), no gene assigned.
- 5-methyl-trans-hex-2-enoyl-ACP + H+ + NADH -> 5-methyl-hexanoyl-ACP + NAD+ in the cytosol. 5-methyl-trans-hex-2-enoyl-ACPNAD+ oxidoreductase (A-specific) (EC 1.3.1.9), encoded by HMPREF9529_RS11080.
- 5-methyl-hexanoyl-ACP + H+ + Malonyl-[acyl-carrier protein] -> 7-methyl-3-oxo-octanoyl-ACP + acyl carrier protein + CO2 in the cytosol. 5-methyl-hexanoyl-ACPmalonyl-[acyl-carrier-protein] C-acyltransferase (decarboxylating) (EC 2.3.1.41), encoded by HMPREF9529_RS11205 and HMPREF9529_RS11210.
- 7-methyl-3-oxo-octanoyl-ACP + H+ + NADPH <-> 7-methyl-3-hydroxy-octanoyl-ACP + NADP+ in the cytosol. 7-methyl-3-oxo-octanoyl-ACPNADP+ oxidoreductase (EC 1.1.1.100), encoded by HMPREF9529_RS05150.
- 7-methyl-3-hydroxy-octanoyl-ACP -> 7-methyl-trans-oct-2-enoyl-ACP + H2O in the cytosol. 7-methyl-3-hydroxy-octanoyl-ACP hydro-lyase (EC 4.2.1.59), no gene assigned.
- 7-methyl-trans-oct-2-enoyl-ACP + H+ + NADH -> 7-methyl-octanoyl-ACP + NAD+ in the cytosol. 7-methyl-trans-oct-2-enoyl-ACPNAD+ oxidoreductase (A-specific) (EC 1.3.1.9), encoded by HMPREF9529_RS11080.
- 7-methyl-octanoyl-ACP + H+ + Malonyl-[acyl-carrier protein] -> 9-methyl-3-oxo-decanoyl-ACP + acyl carrier protein + CO2 in the cytosol. 7-methyl-octanoyl-ACPmalonyl-[acyl-carrier-protein] C-acyltransferase (decarboxylating) (EC 2.3.1.41), encoded by HMPREF9529_RS11205 and HMPREF9529_RS11210.
- 9-methyl-3-oxo-decanoyl-ACP + H+ + NADPH <-> 9-methyl-3-hydroxy-decanoyl-ACP + NADP+ in the cytosol. 9-methyl-3-oxo-decanoyl-ACPNADP+ oxidoreductase (EC 1.1.1.100), encoded by HMPREF9529_RS05150.
- 9-methyl-3-hydroxy-decanoyl-ACP -> 9-methyl-trans-dec-2-enoyl-ACP + H2O in the cytosol. 9-methyl-3-hydroxy-decanoyl-ACP hydro-lyase (EC 4.2.1.59), no gene assigned.
- 9-methyl-trans-dec-2-enoyl-ACP + H+ + NADH -> 9-methyl-decanoyl-ACP + NAD+ in the cytosol. 9-methyl-trans-dec-2-enoyl-ACPNAD+ oxidoreductase (A-specific) (EC 1.3.1.9), encoded by HMPREF9529_RS11080.
- 9-methyl-decanoyl-ACP + H+ + Malonyl-[acyl-carrier protein] -> 11-methyl-3-oxo-dodecanoyl-ACP + acyl carrier protein + CO2 in the cytosol. 9-methyl-decanoyl-ACPmalonyl-[acyl-carrier-protein] C-acyltransferase (decarboxylating) (EC 2.3.1.41), encoded by HMPREF9529_RS11205 and HMPREF9529_RS11210.
- 11-methyl-3-oxo-dodecanoyl-ACP + H+ + NADPH <-> 11-methyl-3-hydroxy-dodecanoyl-ACP + NADP+ in the cytosol. 11-methyl-3-oxo-dodecanoyl-ACPNADP+ oxidoreductase (EC 1.1.1.100), encoded by HMPREF9529_RS05150.
- 11-methyl-3-hydroxy-dodecanoyl-ACP -> 11-methyl-trans-dodec-2-enoyl-ACP + H2O in the cytosol. 11-methyl-3-hydroxy-dodecanoyl-ACP hydro-lyase (EC 4.2.1.59), no gene assigned.
- 11-methyl-trans-dodec-2-enoyl-ACP + H+ + NADH -> 11-methyl-dodecanoyl-ACP + NAD+ in the cytosol. 11-methyl-trans-dodec-2-enoyl-ACPNAD+ oxidoreductase (A-specific) (EC 1.3.1.9), encoded by HMPREF9529_RS11080.
- 11-methyl-dodecanoyl-ACP + H+ + Malonyl-[acyl-carrier protein] -> 13-methyl-3-oxo-tetra-decanoyl-ACP + acyl carrier protein + CO2 in the cytosol. 11-methyl-dodecanoyl-ACPmalonyl-[acyl-carrier-protein] C-acyltransferase (decarboxylating) (EC 2.3.1.41), encoded by HMPREF9529_RS11205 and HMPREF9529_RS11210.
- 13-methyl-3-oxo-tetra-decanoyl-ACP + H+ + NADPH <-> 13-methyl-3-hydroxy-tetra-decanoyl-ACP + NADP+ in the cytosol. 13-methyl-3-oxo-tetra-decanoyl-ACPNADP+ oxidoreductase (EC 1.1.1.100), encoded by HMPREF9529_RS05150.
- 13-methyl-3-hydroxy-tetra-decanoyl-ACP -> 13-methyl-trans-tetra-dec-2-enoyl-ACP + H2O in the cytosol. 13-methyl-3-hydroxy-tetra-decanoyl-ACP hydro-lyase (EC 4.2.1.59), no gene assigned.
- 13-methyl-trans-tetra-dec-2-enoyl-ACP + H+ + NADH -> 13-methyl-tetra-decanoyl-ACP + NAD+ in the cytosol. 13-methyl-trans-tetra-dec-2-enoyl-ACPNAD+ oxidoreductase (A-specific) (EC 1.3.1.9), encoded by HMPREF9529_RS11080.
- 13-methyl-tetra-decanoyl-ACP + H+ + Malonyl-[acyl-carrier protein] -> 15-methyl-3-oxo-hexa-decanoyl-ACP + acyl carrier protein + CO2 in the cytosol. 13-methyl-tetra-decanoyl-ACPmalonyl-[acyl-carrier-protein] C-acyltransferase (decarboxylating) (EC 2.3.1.41), encoded by HMPREF9529_RS11210 and HMPREF9529_RS11205.
- 15-methyl-3-oxo-hexa-decanoyl-ACP + H+ + NADPH <-> 15-methyl-3-hydroxy-hexa-decanoyl-ACP + NADP+ in the cytosol. 15-methyl-3-oxo-hexa-decanoyl-ACPNADP+ oxidoreductase (EC 1.1.1.100), encoded by HMPREF9529_RS05150.
- 15-methyl-3-hydroxy-hexa-decanoyl-ACP -> 15-methyl-trans-hexa-dec-2-enoyl-ACP + H2O in the cytosol. 15-methyl-3-hydroxy-hexa-decanoyl-ACP hydro-lyase (EC 4.2.1.59), no gene assigned.
- 15-methyl-trans-hexa-dec-2-enoyl-ACP + H+ + NADH -> 15-methyl-hexa-decanoyl-ACP + NAD+ in the cytosol. 15-methyl-trans-hexa-dec-2-enoyl-ACPNAD+ oxidoreductase (A-specific) (EC 1.3.1.9), encoded by HMPREF9529_RS11080.
- 2-methylbutanoyl-ACP,2-methylbutyryl-ACP + H+ + Malonyl-[acyl-carrier protein] -> 4-methyl-3-oxo-hexanoyl-ACP + acyl carrier protein + CO2 in the cytosol. 4-methyl-3-oxo-hexanoyl-ACPmalonyl-[acyl-carrier-protein] C-acyltransferase (decarboxylating) (EC 2.3.1.41), encoded by HMPREF9529_RS11210 and HMPREF9529_RS11205.
- 4-methyl-3-oxo-hexanoyl-ACP + H+ + NADPH <-> 4-methyl-3-hydroxy-hexanoyl-ACP + NADP+ in the cytosol. 4-methyl-3-oxo-hexanoyl-ACPNADP+ oxidoreductase (EC 1.1.1.100), encoded by HMPREF9529_RS05150.
- 4-methyl-3-hydroxy-hexanoyl-ACP -> 4-methyl-trans-hex-2-enoyl-ACP + H2O in the cytosol. 4-methyl-3-hydroxy-hexanoyl-ACP hydro-lyase (EC 4.2.1.59), no gene assigned.
- 4-methyl-trans-hex-2-enoyl-ACP + H+ + NADH -> 4-methyl-hexanoyl-ACP + NAD+ in the cytosol. 4-methyl-trans-hex-2-enoyl-ACPNAD+ oxidoreductase (A-specific) (EC 1.3.1.9), encoded by HMPREF9529_RS11080.
- 4-methyl-hexanoyl-ACP + H+ + Malonyl-[acyl-carrier protein] -> 6-methyl-3-oxo-octanoyl-ACP + acyl carrier protein + CO2 in the cytosol. 4-methyl-hexanoyl-ACPmalonyl-[acyl-carrier-protein] C-acyltransferase (decarboxylating) (EC 2.3.1.41), encoded by HMPREF9529_RS11210 and HMPREF9529_RS11205.
- 6-methyl-3-oxo-octanoyl-ACP + H+ + NADPH <-> 6-methyl-3-hydroxy-octanoyl-ACP + NADP+ in the cytosol. 6-methyl-3-oxo-octanoyl-ACPNADP+ oxidoreductase (EC 1.1.1.100), encoded by HMPREF9529_RS05150.
- 6-methyl-3-hydroxy-octanoyl-ACP -> 6-methyl-trans-oct-2-enoyl-ACP + H2O in the cytosol. 6-methyl-3-hydroxy-octanoyl-ACP hydro-lyase (EC 4.2.1.59), no gene assigned.
- 6-methyl-trans-oct-2-enoyl-ACP + H+ + NADH -> 6-methyl-octanoyl-ACP + NAD+ in the cytosol. 6-methyl-trans-oct-2-enoyl-ACPNAD+ oxidoreductase (A-specific) (EC 1.3.1.9), encoded by HMPREF9529_RS11080.
- 6-methyl-octanoyl-ACP + H+ + Malonyl-[acyl-carrier protein] -> 8-methyl-3-oxo-decanoyl-ACP + acyl carrier protein + CO2 in the cytosol. 6-methyl-octanoyl-ACPmalonyl-[acyl-carrier-protein] C-acyltransferase (decarboxylating) (EC 2.3.1.41), encoded by HMPREF9529_RS11210 and HMPREF9529_RS11205.
- 8-methyl-3-oxo-decanoyl-ACP + H+ + NADPH <-> 8-methyl-3-hydroxy-decanoyl-ACP + NADP+ in the cytosol. 8-methyl-3-oxo-decanoyl-ACPNADP+ oxidoreductase (EC 1.1.1.100), encoded by HMPREF9529_RS05150.
- 8-methyl-3-hydroxy-decanoyl-ACP -> 8-methyl-trans-dec-2-enoyl-ACP + H2O in the cytosol. 8-methyl-3-hydroxy-decanoyl-ACP hydro-lyase (EC 4.2.1.59), no gene assigned.
- 8-methyl-trans-dec-2-enoyl-ACP + H+ + NADH -> 8-methyl-decanoyl-ACP + NAD+ in the cytosol. 8-methyl-trans-dec-2-enoyl-ACPNAD+ oxidoreductase (A-specific) (EC 1.3.1.9), encoded by HMPREF9529_RS11080.
- 8-methyl-decanoyl-ACP + H+ + Malonyl-[acyl-carrier protein] -> 10-methyl-3-oxo-dodecanoyl-ACP + acyl carrier protein + CO2 in the cytosol. 8-methyl-decanoyl-ACPmalonyl-[acyl-carrier-protein] C-acyltransferase (decarboxylating) (EC 2.3.1.41), encoded by HMPREF9529_RS11210 and HMPREF9529_RS11205.
- 10-methyl-3-oxo-dodecanoyl-ACP + H+ + NADPH <-> 10-methyl-3-hydroxy-dodecanoyl-ACP + NADP+ in the cytosol. 10-methyl-3-oxo-dodecanoyl-ACPNADP+ oxidoreductase (EC 1.1.1.100), encoded by HMPREF9529_RS05150.
- 10-methyl-3-hydroxy-dodecanoyl-ACP -> 10-methyl-trans-dodec-2-enoyl-ACP + H2O in the cytosol. 10-methyl-3-hydroxy-dodecanoyl-ACP hydro-lyase (EC 4.2.1.59), no gene assigned.
- 10-methyl-trans-dodec-2-enoyl-ACP + H+ + NADH -> 10-methyl-dodecanoyl-ACP + NAD+ in the cytosol. 10-methyl-trans-dodec-2-enoyl-ACPNAD+ oxidoreductase (A-specific) (EC 1.3.1.9), encoded by HMPREF9529_RS11080.
- 10-methyl-dodecanoyl-ACP + H+ + Malonyl-[acyl-carrier protein] -> 12-methyl-3-oxo-tetra-decanoyl-ACP + acyl carrier protein + CO2 in the cytosol. 10-methyl-dodecanoyl-ACPmalonyl-[acyl-carrier-protein] C-acyltransferase (decarboxylating) (EC 2.3.1.41), encoded by HMPREF9529_RS11205 and HMPREF9529_RS11210.
- 12-methyl-3-oxo-tetra-decanoyl-ACP + H+ + NADPH <-> 12-methyl-3-hydroxy-tetra-decanoyl-ACP + NADP+ in the cytosol. 12-methyl-3-oxo-tetra-decanoyl-ACPNADP+ oxidoreductase (EC 1.1.1.100), encoded by HMPREF9529_RS05150.
- 12-methyl-3-hydroxy-tetra-decanoyl-ACP -> 12-methyl-trans-tetra-dec-2-enoyl-ACP + H2O in the cytosol. 12-methyl-3-hydroxy-tetra-decanoyl-ACP hydro-lyase (EC 4.2.1.59), no gene assigned.
- 12-methyl-trans-tetra-dec-2-enoyl-ACP + H+ + NADH -> 12-methyl-tetra-decanoyl-ACP + NAD+ in the cytosol. 12-methyl-trans-tetra-dec-2-enoyl-ACPNAD+ oxidoreductase (A-specific) (EC 1.3.1.9), encoded by HMPREF9529_RS11080.
- 12-methyl-tetra-decanoyl-ACP + H+ + Malonyl-[acyl-carrier protein] -> 14-methyl-3-oxo-hexa-decanoyl-ACP + acyl carrier protein + CO2 in the cytosol. 12-methyl-tetra-decanoyl-ACPmalonyl-[acyl-carrier-protein] C-acyltransferase (decarboxylating) (EC 2.3.1.41), encoded by HMPREF9529_RS11210 and HMPREF9529_RS11205.
- 14-methyl-3-oxo-hexa-decanoyl-ACP + H+ + NADPH <-> 14-methyl-3-hydroxy-hexa-decanoyl-ACP + NADP+ in the cytosol. 14-methyl-3-oxo-hexa-decanoyl-ACPNADP+ oxidoreductase (EC 1.1.1.100), encoded by HMPREF9529_RS05150.
- 14-methyl-3-hydroxy-hexa-decanoyl-ACP -> 14-methyl-trans-hexa-dec-2-enoyl-ACP + H2O in the cytosol. 14-methyl-3-hydroxy-hexa-decanoyl-ACP hydro-lyase (EC 4.2.1.59), no gene assigned.
- 14-methyl-trans-hexa-dec-2-enoyl-ACP + H+ + NADH -> 14-methyl-hexa-decanoyl-ACP + NAD+ in the cytosol. 14-methyl-trans-hexa-dec-2-enoyl-ACPNAD+ oxidoreductase (A-specific) (EC 1.3.1.9), encoded by HMPREF9529_RS11080.
- H+ + NADH + trans-Oct-2-enoyl-CoA -> NAD+ + Octanoyl-CoA (n-C8:0CoA) in the cytosol. acyl-CoA dehydrogenase (octanoyl-CoA), reversed (EC 1.3.8.7, 1.3.8.8), encoded by HMPREF9529_RS14700 or HMPREF9529_RS09345.
- trans-Dec-2-enoyl-CoA + H+ + NADH -> Decanoyl-CoA (n-C10:0CoA) + NAD+ in the cytosol. acyl-CoA dehydrogenase (decanoyl-CoA), reversed (EC 1.3.8.7, 1.3.8.8), encoded by HMPREF9529_RS14700 or HMPREF9529_RS09345.
- trans-Dodec-2-enoyl-CoA + H+ + NADH -> Dodecanoyl-CoA (n-C12:0CoA) + NAD+ in the cytosol. acyl-CoA dehydrogenase (dodecanoyl-CoA), reversed (EC 1.3.8.7, 1.3.8.8), encoded by HMPREF9529_RS09345 or HMPREF9529_RS14700.
- H+ + NADH + trans-Tetradec-2-enoyl-CoA -> NAD+ + Tetradecanoyl-CoA (n-C14:0CoA) in the cytosol. acyl-CoA dehydrogenase (tetradecanoyl-CoA), reversed (EC 1.3.8.7, 1.3.8.8), encoded by HMPREF9529_RS14700 or HMPREF9529_RS09345.
- H+ + trans-Hexadec-2-enoyl-CoA + NADH -> NAD+ + Palmitoyl-CoA (n-C16:0CoA) in the cytosol. acyl-CoA dehydrogenase (hexadecanoyl-CoA), irreversible (EC 1.3.8.7, 1.3.8.8), encoded by HMPREF9529_RS14700 or HMPREF9529_RS09345.
- 10-methyl-trans-undec-2-enoyl-ACP + H+ + NADH -> 10-methyl-undecanoyl-ACP + NAD+ in the cytosol. 10-methyl-trans-undec-2-enoyl-ACPNAD+ oxidoreductase (A-specific) (EC 1.3.1.9), encoded by HMPREF9529_RS11080.
- 10-methyl-undecanoyl-ACP + H+ + Malonyl-[acyl-carrier protein] -> 12-methyl-3-oxo-tridecanoyl-ACP + acyl carrier protein + CO2 in the cytosol. 10-methyl-undecanoyl-ACPmalonyl-[acyl-carrier-protein] C-acyltransferase (decarboxylating) (EC 2.3.1.41), encoded by HMPREF9529_RS11210 and HMPREF9529_RS11205.
- 12-methyl-3-oxo-tridecanoyl-ACP + H+ + NADPH <-> 12-methyl-3-hydroxy-tridecanoyl-ACP + NADP+ in the cytosol. 12-methyl-3-oxo-tridecanoyl-ACPNADP+ oxidoreductase (EC 1.1.1.100), encoded by HMPREF9529_RS05150.
- 12-methyl-trans-tridec-2-enoyl-ACP + H+ + NADH -> 12-methyl-tridecanoyl-ACP + NAD+ in the cytosol. 12-methyl-trans-tridec-2-enoyl-ACPNAD+ oxidoreductase (A-specific) (EC 1.3.1.9), encoded by HMPREF9529_RS11080.
- 12-methyl-tridecanoyl-ACP + H+ + Malonyl-[acyl-carrier protein] -> 14-methyl-3-oxo-pentadecanoyl-ACP + acyl carrier protein + CO2 in the cytosol. 12-methyl-tridecanoyl-ACPmalonyl-[acyl-carrier-protein] C-acyltransferase (decarboxylating) (EC 2.3.1.41), encoded by HMPREF9529_RS11210 and HMPREF9529_RS11205.
- 14-methyl-3-oxo-pentadecanoyl-ACP + H+ + NADPH <-> 14-methyl-3-hydroxy-pentadecanoyl-ACP + NADP+ in the cytosol. 14-methyl-3-oxo-pentadecanoyl-ACPNADP+ oxidoreductase (EC 1.1.1.100), encoded by HMPREF9529_RS05150.
- 14-methyl-trans-pentadec-2-enoyl-ACP + H+ + NADH -> 14-methyl-pentadecanoyl-ACP + NAD+ in the cytosol. 14-methyl-trans-pentadec-2-enoyl-ACPNAD+ oxidoreductase (A-specific) (EC 1.3.1.9), encoded by HMPREF9529_RS11080.
- 4-methyl-trans-pent-2-enoyl-ACP + H+ + NADH -> 4-methyl-pentanoyl-ACP + NAD+ in the cytosol. 4-methyl-trans-pent-2-enoyl-ACPNAD+ oxidoreductase (A-specific) (EC 1.3.1.9), encoded by HMPREF9529_RS11080.
- 4-methyl-pentanoyl-ACP + H+ + Malonyl-[acyl-carrier protein] -> 6-methyl-3-oxo-heptanoyl-ACP + acyl carrier protein + CO2 in the cytosol. 4-methyl-pentanoyl-ACPmalonyl-[acyl-carrier-protein] C-acyltransferase (decarboxylating) (EC 2.3.1.41), encoded by HMPREF9529_RS11210 and HMPREF9529_RS11205.
- 6-methyl-3-oxo-heptanoyl-ACP + H+ + NADPH <-> 6-methyl-3-hydroxy-heptanoyl-ACP + NADP+ in the cytosol. 6-methyl-3-oxo-heptanoyl-ACPNADP+ oxidoreductase (EC 1.1.1.100), encoded by HMPREF9529_RS05150.
- 6-methyl-trans-hept-2-enoyl-ACP + H+ + NADH -> 6-methyl-heptanoyl-ACP + NAD+ in the cytosol. 6-methyl-trans-hept-2-enoyl-ACPNAD+ oxidoreductase (A-specific) (EC 1.3.1.9), encoded by HMPREF9529_RS11080.
- 6-methyl-heptanoyl-ACP + H+ + Malonyl-[acyl-carrier protein] -> 8-methyl-3-oxo-nonanoyl-ACP + acyl carrier protein + CO2 in the cytosol. 6-methyl-heptanoyl-ACPmalonyl-[acyl-carrier-protein] C-acyltransferase (decarboxylating) (EC 2.3.1.41), encoded by HMPREF9529_RS11205 and HMPREF9529_RS11210.
- 8-methyl-3-oxo-nonanoyl-ACP + H+ + NADPH <-> 8-methyl-3-hydroxy-nonanoyl-ACP + NADP+ in the cytosol. 8-methyl-3-oxo-nonanoyl-ACPNADP+ oxidoreductase (EC 1.1.1.100), encoded by HMPREF9529_RS05150.
- 8-methyl-trans-non-2-enoyl-ACP + H+ + NADH -> 8-methyl-nonanoyl-ACP + NAD+ in the cytosol. 8-methyl-trans-non-2-enoyl-ACPNAD+ oxidoreductase (A-specific) (EC 1.3.1.9), encoded by HMPREF9529_RS11080.
- 8-methyl-nonanoyl-ACP + H+ + Malonyl-[acyl-carrier protein] -> 10-methyl-3-oxo-undecanoyl-ACP + acyl carrier protein + CO2 in the cytosol. 8-methyl-nonanoyl-ACPmalonyl-[acyl-carrier-protein] C-acyltransferase (decarboxylating) (EC 2.3.1.41), encoded by HMPREF9529_RS11210 and HMPREF9529_RS11205.
- 10-methyl-3-oxo-undecanoyl-ACP + H+ + NADPH <-> 10-methyl-3-hydroxy-undecanoyl-ACP + NADP+ in the cytosol. 10-methyl-3-oxo-undecanoyl-ACPNADP+ oxidoreductase (EC 1.1.1.100), encoded by HMPREF9529_RS05150.
- 2-methylcrotonoyl-CoA(4-) + H2O <-> (2S,3S)-3-hydroxy-2-methylbutanoyl-CoA(4-) in the cytosol. 2-Methylprop-2-enoyl-CoA (2-Methylbut-2-enoyl-CoA) (EC 4.2.1.17), encoded by HMPREF9529_RS14955.
- (2S,3S)-3-hydroxy-2-methylbutanoyl-CoA(4-) + NAD+ <-> 2-methylacetoacetyl-CoA(4-) + H+ + NADH in the cytosol. 3-hydroxyacyl-CoA dehydrogenase (2-Methylacetoacetyl-CoA) (EC 1.1.1.35), encoded by HMPREF9529_RS14955 and (HMPREF9529_RS09045 or HMPREF9529_RS14955).
- ATP + CoA + tetradecanoate (n-C14:0) -> AMP + Diphosphate + Tetradecanoyl-CoA (n-C14:0CoA) in the cytosol. Fatty-Acid- Coenzyme A Ligase (Tetradecanoate) (EC 6.2.1.3), encoded by HMPREF9529_RS14720 or HMPREF9529_RS16205 or HMPREF9529_RS14965.
- ATP + CoA + Hexadecanoate (n-C16:0) -> AMP + Palmitoyl-CoA (n-C16:0CoA) + Diphosphate in the cytosol. C160 Fatty Acid Activation (EC 6.2.1.3), encoded by HMPREF9529_RS14720 or HMPREF9529_RS14965 or HMPREF9529_RS16205.
- ATP + CoA + Hexadecenoate (n-C16:1) <-> AMP + Hexadecenoyl-CoA (n-C16:1CoA) + Diphosphate in the cytosol. Fatty-Acid- Coenzyme A Ligase (Hexadecenoate), encoded by HMPREF9529_RS14965 or HMPREF9529_RS16205 or HMPREF9529_RS14720.
- ATP + CoA + octadecanoate (n-C18:0) -> AMP + Diphosphate + Stearoyl-CoA (n-C18:0CoA) in the cytosol. C180 Fatty Acid Activation (EC 6.2.1.3), encoded by HMPREF9529_RS14965 or HMPREF9529_RS16205 or HMPREF9529_RS14720.
- ATP + CoA + octadecenoate (n-C18:1) -> AMP + Octadecenoyl-CoA (n-C18:1CoA) + Diphosphate in the cytosol. C181 Fatty Acid Activation (EC 6.2.1.3), encoded by HMPREF9529_RS16205 or HMPREF9529_RS14965 or HMPREF9529_RS14720.
- ATP + CoA + Fatty acid (Anteiso-C15:0) <-> fa4coa,Anteiso-C15:0 CoA Anteisopentadecanoyl-CoA + AMP + Diphosphate in the cytosol. fatty-acid--CoA ligase (ANTEISO15) (EC 6.2.1.3), encoded by HMPREF9529_RS16205 or HMPREF9529_RS14965 or HMPREF9529_RS14720.
- ATP + CoA + Fatty acid (Anteiso-C17:0) <-> fa12coa,Anteiso-C17:0 CoA Anteisoheptadecanoyl-CoA + AMP + Diphosphate in the cytosol. fatty-acid--CoA ligase (ANTEISO17) (EC 6.2.1.3), encoded by HMPREF9529_RS16205 or HMPREF9529_RS14965 or HMPREF9529_RS14720.
- ATP + CoA + Fatty acid (Iso-C14:0) <-> AMP + fa1coa,Iso-C14:0 CoA Isotetradecanoyl-CoA + Diphosphate in the cytosol. fatty-acid--CoA ligase (ISO14) (EC 6.2.1.3), encoded by HMPREF9529_RS14965 or HMPREF9529_RS16205 or HMPREF9529_RS14720.
- ATP + CoA + Fatty acid (Iso-C15:0) <-> AMP + fa3coa,Iso-C15:0 CoA Isopentadecanoyl-CoA + Diphosphate in the cytosol. fatty-acid--CoA ligase (ISO15) (EC 6.2.1.3), encoded by HMPREF9529_RS14720 or HMPREF9529_RS14965 or HMPREF9529_RS16205.
- ATP + CoA + Fatty acid (iso-C16:0) <-> AMP + fa6coa,Iso-C16:0 CoA Isohexadecanoyl-CoA + Diphosphate in the cytosol. fatty-acid--CoA ligase (ISO16) (EC 6.2.1.3), encoded by HMPREF9529_RS16205 or HMPREF9529_RS14965 or HMPREF9529_RS14720.
- ATP + CoA + Fatty acid (Iso-C17:0) <-> AMP + fa11coa, Iso-C17:0 CoA Isoheptadecanoyl-CoA + Diphosphate in the cytosol. fatty-acid--CoA ligase (ISO17) (EC 6.2.1.3), encoded by HMPREF9529_RS14965 or HMPREF9529_RS16205 or HMPREF9529_RS14720.
- Acetoacetyl-CoA + H+ + NADH <-> (S)-3-hydroxybutanoyl-CoA(4-) + NAD+ in the cytosol. 3-hydroxyacyl-CoA dehydrogenase (acetoacetyl-CoA) (EC 1.1.1.35), encoded by HMPREF9529_RS14955 and (HMPREF9529_RS09045 or HMPREF9529_RS14955).
- 3-Oxohexanoyl-CoA + H+ + NADH <-> (S)-3-Hydroxyhexanoyl-CoA + NAD+ in the cytosol. 3-hydroxyacyl-CoA dehydrogenase (3-oxohexanoyl-CoA) (EC 1.1.1.35), encoded by HMPREF9529_RS14955 and (HMPREF9529_RS14955 or HMPREF9529_RS09045).
- 3-Oxooctanoyl-CoA + H+ + NADH <-> (S)-3-Hydroxyoctanoyl-CoA + NAD+ in the cytosol. 3-hydroxyacyl-CoA dehydrogenase (3-oxooctanoyl-CoA) (EC 1.1.1.35), encoded by (HMPREF9529_RS09045 or HMPREF9529_RS14955) and HMPREF9529_RS14955.
- 3-Oxodecanoyl-CoA + H+ + NADH <-> (S)-3-Hydroxydecanoyl-CoA + NAD+ in the cytosol. 3-hydroxyacyl-CoA dehydrogenase (3-oxodecanoyl-CoA) (EC 1.1.1.35), encoded by HMPREF9529_RS14955 and (HMPREF9529_RS14955 or HMPREF9529_RS09045).
- 3-Oxododecanoyl-CoA + H+ + NADH <-> (S)-3-Hydroxydodecanoyl-CoA + NAD+ in the cytosol. 3-hydroxyacyl-CoA dehydrogenase (3-oxododecanoyl-CoA) (EC 1.1.1.35), encoded by HMPREF9529_RS14955 and (HMPREF9529_RS09045 or HMPREF9529_RS14955).
- 3-Oxotetradecanoyl-CoA + H+ + NADH <-> (S)-3-Hydroxytetradecanoyl-CoA + NAD+ in the cytosol. 3-hydroxyacyl-CoA dehydrogenase (3-oxotetradecanoyl-CoA) (EC 1.1.1.35), encoded by (HMPREF9529_RS14955 or HMPREF9529_RS09045) and HMPREF9529_RS14955.
- 3-oxopalmitoyl-CoA(4-) + H+ + NADH <-> (S)-3-Hydroxyhexadecanoyl-CoA + NAD+ in the cytosol. 3-hydroxyacyl-CoA dehydrogenase (3-oxohexadecanoyl-CoA) (EC 1.1.1.35), encoded by HMPREF9529_RS14955 and (HMPREF9529_RS14955 or HMPREF9529_RS09045).
- (3S)-3-Hydroxyadipyl-CoA + NAD+ -> H+ + NADH + 3-Oxoadipyl-CoA in the cytosol. 3-hydroxyadipyl-CoA dehydrogenase (NADH) (EC 1.1.1.35), encoded by (HMPREF9529_RS14955 or HMPREF9529_RS09045) and HMPREF9529_RS14955.
- Acetyl-ACP + H+ + Malonyl-[acyl-carrier protein] -> acyl carrier protein + Acetoacetyl-ACP + CO2 in the cytosol. beta-ketoacyl-ACP synthase (EC 2.3.1.41), encoded by HMPREF9529_RS11205 and HMPREF9529_RS11210.
- Acetoacetyl-ACP + H+ + NADPH <-> (3R)-3-Hydroxyacyl-[acyl-carrier protein] + NADP+ in the cytosol. 3-oxoacyl-[acyl-carrier-protein] reductase (n-C4:0) (EC 1.1.1.100), encoded by HMPREF9529_RS05150.
- (3R)-3-Hydroxyacyl-[acyl-carrier protein] -> But-2-enoyl-[acyl-carrier protein] + H2O in the cytosol. 3-hydroxyacyl-[acyl-carrier-protein] dehydratase (n-C4:0) (EC 4.2.1.59), no gene assigned.
- But-2-enoyl-[acyl-carrier protein] + H+ + NADH -> Butyryl-ACP (n-C4:0ACP) + NAD+ in the cytosol. enoyl-[acyl-carrier-protein] reductase (NADH) (n-C4:0) (EC 1.3.1.9), encoded by HMPREF9529_RS11080.
- Butyryl-ACP (n-C4:0ACP) + H+ + Malonyl-[acyl-carrier protein] -> 3-Oxohexanoyl-[acyl-carrier protein] + acyl carrier protein + CO2 in the cytosol. 3-oxoacyl-[acyl-carrier-protein] synthase (n-C6:0) (EC 2.3.1.41), encoded by HMPREF9529_RS11210 and HMPREF9529_RS11205.
- 3-Oxohexanoyl-[acyl-carrier protein] + H+ + NADPH <-> (R)-3-Hydroxyhexanoyl-[acyl-carrier protein] + NADP+ in the cytosol. 3-oxoacyl-[acyl-carrier-protein] reductase (n-C6:0) (EC 1.1.1.100), encoded by HMPREF9529_RS05150.
- (R)-3-Hydroxyhexanoyl-[acyl-carrier protein] -> H2O + trans-Hex-2-enoyl-[acyl-carrier protein] in the cytosol. 3-hydroxyacyl-[acyl-carrier-protein] dehydratase (n-C6:0) (EC 4.2.1.59), no gene assigned.
- H+ + NADH + trans-Hex-2-enoyl-[acyl-carrier protein] -> Hexanoyl-ACP (n-C6:0ACP) + NAD+ in the cytosol. enoyl-[acyl-carrier-protein] reductase (NADH) (n-C6:0) (EC 1.3.1.9), encoded by HMPREF9529_RS11080.
- H+ + Hexanoyl-ACP (n-C6:0ACP) + Malonyl-[acyl-carrier protein] -> 3-Oxooctanoyl-[acyl-carrier protein] + acyl carrier protein + CO2 in the cytosol. 3-oxoacyl-[acyl-carrier-protein] synthase (n-C8:0) (EC 2.3.1.41), encoded by HMPREF9529_RS11205 and HMPREF9529_RS11210.
- 3-Oxooctanoyl-[acyl-carrier protein] + H+ + NADPH <-> (R)-3-Hydroxyoctanoyl-[acyl-carrier protein] + NADP+ in the cytosol. 3-oxoacyl-[acyl-carrier-protein] reductase (n-C8:0) (EC 1.1.1.100), encoded by HMPREF9529_RS05150.
- (R)-3-Hydroxyoctanoyl-[acyl-carrier protein] -> H2O + trans-Oct-2-enoyl-[acyl-carrier protein] in the cytosol. 3-hydroxyacyl-[acyl-carrier-protein] dehydratase (n-C8:0) (EC 4.2.1.59), no gene assigned.
- H+ + NADH + trans-Oct-2-enoyl-[acyl-carrier protein] -> NAD+ + Octanoyl-ACP (n-C8:0ACP) in the cytosol. enoyl-[acyl-carrier-protein] reductase (NADH) (n-C8:0) (EC 1.3.1.9), encoded by HMPREF9529_RS11080.
- H+ + Malonyl-[acyl-carrier protein] + Octanoyl-ACP (n-C8:0ACP) -> 3-Oxodecanoyl-[acyl-carrier protein] + acyl carrier protein + CO2 in the cytosol. 3-oxoacyl-[acyl-carrier-protein] synthase (n-C10:0) (EC 2.3.1.41), encoded by HMPREF9529_RS11205 and HMPREF9529_RS11210.
- 3-Oxodecanoyl-[acyl-carrier protein] + H+ + NADPH <-> (R)-3-Hydroxydecanoyl-[acyl-carrier protein] + NADP+ in the cytosol. 3-oxoacyl-[acyl-carrier-protein] reductase (n-C10:0) (EC 1.1.1.100), encoded by HMPREF9529_RS05150.
- (R)-3-Hydroxydecanoyl-[acyl-carrier protein] -> H2O + trans-Dec-2-enoyl-[acyl-carrier protein] in the cytosol. 3-hydroxyacyl-[acyl-carrier-protein] dehydratase (n-C10:0) (EC 4.2.1.59), no gene assigned.
- H+ + NADH + trans-Dec-2-enoyl-[acyl-carrier protein] -> Decanoyl-ACP (n-C10:0ACP) + NAD+ in the cytosol. enoyl-[acyl-carrier-protein] reductase (NADH) (n-C10:0) (EC 1.3.1.9), encoded by HMPREF9529_RS11080.
- Decanoyl-ACP (n-C10:0ACP) + H+ + Malonyl-[acyl-carrier protein] -> 3-Oxododecanoyl-[acyl-carrier protein] + acyl carrier protein + CO2 in the cytosol. 3-oxoacyl-[acyl-carrier-protein] synthase (n-C12:0) (EC 2.3.1.41), encoded by HMPREF9529_RS11210 and HMPREF9529_RS11205.
- 3-Oxododecanoyl-[acyl-carrier protein] + H+ + NADPH <-> (R)-3-Hydroxydodecanoyl-[acyl-carrier protein] + NADP+ in the cytosol. 3-oxoacyl-[acyl-carrier-protein] reductase (n-C12:0) (EC 1.1.1.100), encoded by HMPREF9529_RS05150.
- (R)-3-Hydroxydodecanoyl-[acyl-carrier protein] -> H2O + trans-Dodec-2-enoyl-[acyl-carrier protein] in the cytosol. 3-hydroxyacyl-[acyl-carrier-protein] dehydratase (n-C12:0) (EC 4.2.1.59), no gene assigned.
- H+ + NADH + trans-Dodec-2-enoyl-[acyl-carrier protein] -> Dodecanoyl-ACP (n-C12:0ACP) + NAD+ in the cytosol. enoyl-[acyl-carrier-protein] reductase (NADH) (n-C12:0) (EC 1.3.1.9), encoded by HMPREF9529_RS11080.
- Dodecanoyl-ACP (n-C12:0ACP) + H+ + Malonyl-[acyl-carrier protein] -> 3-Oxotetradecanoyl-[acyl-carrier protein] + acyl carrier protein + CO2 in the cytosol. 3-oxoacyl-[acyl-carrier-protein] synthase (n-C14:0) (EC 2.3.1.41), encoded by HMPREF9529_RS11205 and HMPREF9529_RS11210.
- 3-Oxotetradecanoyl-[acyl-carrier protein] + H+ + NADPH <-> (R)-3-Hydroxytetradecanoyl-[acyl-carrier protein] + NADP+ in the cytosol. 3-oxoacyl-[acyl-carrier-protein] reductase (n-C14:0) (EC 1.1.1.100), encoded by HMPREF9529_RS05150.
- (R)-3-Hydroxytetradecanoyl-[acyl-carrier protein] -> H2O + trans-Tetradec-2-enoyl-[acyl-carrier protein] in the cytosol. 3-hydroxyacyl-[acyl-carrier-protein] dehydratase (n-C14:0) (EC 4.2.1.59), no gene assigned.
- H+ + NADH + trans-Tetradec-2-enoyl-[acyl-carrier protein] -> Myristoyl-ACP (n-C14:0ACP) + NAD+ in the cytosol. enoyl-[acyl-carrier-protein] reductase (NADH) (n-C14:0) (EC 1.3.1.9), encoded by HMPREF9529_RS11080.
- H+ + Malonyl-[acyl-carrier protein] + Myristoyl-ACP (n-C14:0ACP) -> 3-Oxohexadecanoyl-[acyl-carrier protein] + acyl carrier protein + CO2 in the cytosol. 3-oxoacyl-[acyl-carrier-protein] synthase (n-C16:0) (EC 2.3.1.41), encoded by HMPREF9529_RS11210 and HMPREF9529_RS11205.
- 3-Oxohexadecanoyl-[acyl-carrier protein] + H+ + NADPH <-> R-3-hydroxypalmitoyl-[acyl-carrier protein] + NADP+ in the cytosol. 3-oxoacyl-[acyl-carrier-protein] reductase (n-C16:0) (EC 1.1.1.100), encoded by HMPREF9529_RS05150.
- R-3-hydroxypalmitoyl-[acyl-carrier protein] -> H2O + trans-Hexadec-2-enoyl-[acyl-carrier protein] in the cytosol. 3-hydroxyacyl-[acyl-carrier-protein] dehydratase (n-C16:0) (EC 4.2.1.59), no gene assigned.
- H+ + NADH + trans-Hexadec-2-enoyl-[acyl-carrier protein] -> NAD+ + Palmitoyl-ACP (n-C16:0ACP) in the cytosol. enoyl-[acyl-carrier-protein] reductase (NADH) (n-C16:0) (EC 1.3.1.9), encoded by HMPREF9529_RS11080.
- H+ + Malonyl-[acyl-carrier protein] + Palmitoyl-ACP (n-C16:0ACP) -> 3-Oxooctadecanoyl-[acyl-carrier protein] + acyl carrier protein + CO2 in the cytosol. 3-oxoacyl-[acyl-carrier-protein] synthase (n-C18:0) (EC 2.3.1.41), encoded by HMPREF9529_RS11205 and HMPREF9529_RS11210.
- 3-Oxooctadecanoyl-[acyl-carrier protein] + H+ + NADPH <-> (R)-3-Hydroxyoctadecanoyl-[acyl-carrier protein] + NADP+ in the cytosol. 3-oxoacyl-[acyl-carrier-protein] reductase (n-C18:0) (EC 1.1.1.100), encoded by HMPREF9529_RS05150.
- (R)-3-Hydroxyoctadecanoyl-[acyl-carrier protein] -> H2O + trans-octadec-2-enoyl-[acyl-carrier protein] in the cytosol. 3-hydroxyacyl-[acyl-carrier-protein] dehydratase (n-C18:0) (EC 4.2.1.59), no gene assigned.
- H+ + NADH + trans-octadec-2-enoyl-[acyl-carrier protein] -> NAD+ + Octadecanoyl-ACP (n-C18:0ACP) in the cytosol. enoyl-[acyl-carrier-protein] reductase (NADH) (n-C18:0) (EC 1.3.1.9), encoded by HMPREF9529_RS11080.

Genes: HMPREF9529_RS05150, HMPREF9529_RS11205, HMPREF9529_RS11210, HMPREF9529_RS14700, HMPREF9529_RS09345, HMPREF9529_RS11080, HMPREF9529_RS14955, HMPREF9529_RS14720, HMPREF9529_RS16205, HMPREF9529_RS14965, HMPREF9529_RS09045

Subsystem: Fatty acid synthesis